Microbial metabolism in diverse environments - Staphylococcus aureus subsp. aureus 6850 (MSSA)
KEGG pathway saue01120
Organism: Staphylococcus aureus subsp. aureus 6850 (MSSA) (Prokaryotes > Bacteria > Bacilli > Staphylococcus)
Derived from the reference map by orthology, which does not show that the pathway is active here.
Class: Pathway map

[Pentose phosphate pathway (Pentose phosphate cycle) (module M00004, complete in this genome)]
1) beta-D-Glucose 6-phosphate <=> D-Glucono-1,5-lactone 6-phosphate. beta-D-Glucose 6-phosphate + NADP+ <=> D-Glucono-1,5-lactone 6-phosphate + NADPH + H+ (R02736, EC 1.1.1.363, 1.1.1.49). Catalysed by glucose-6-phosphate 1-dehydrogenase: zwf (RSAU_001372). Alternatively: beta-D-Glucose 6-phosphate + NAD+ <=> D-Glucono-1,5-lactone 6-phosphate + NADH + H+ (R10907, EC 1.1.1.363). Catalysed by glucose-6-phosphate 1-dehydrogenase: zwf.
2) D-Glucono-1,5-lactone 6-phosphate <=> 6-Phospho-D-gluconate. D-Glucono-1,5-lactone 6-phosphate + H2O <=> 6-Phospho-D-gluconate (R02035, EC 3.1.1.31). Catalysed by 6-phosphogluconolactonase: RSAU_001808.
3) 6-Phospho-D-gluconate <=> D-Ribulose 5-phosphate. 6-Phospho-D-gluconate + NADP+ <=> D-Ribulose 5-phosphate + CO2 + NADPH + H+ (R01528, EC 1.1.1.44). Catalysed by 6-phosphogluconate dehydrogenase: gnd (RSAU_001377). Alternatively: 6-Phospho-D-gluconate + NAD+ <=> D-Ribulose 5-phosphate + CO2 + NADH + H+ (R10221, EC 1.1.1.343). Catalysed by 6-phosphogluconate dehydrogenase: gnd.
4) D-Ribulose 5-phosphate <=> D-Xylulose 5-phosphate (R01529, EC 5.1.3.1). Catalysed by ribulose-phosphate 3-epimerase: rpe (RSAU_001104).
5) From the product of step 3: D-Ribulose 5-phosphate <=> D-Ribose 5-phosphate. D-Ribose 5-phosphate <=> D-Ribulose 5-phosphate (R01056, EC 5.3.1.6). Catalysed by ribose 5-phosphate isomerase A: rpiA (RSAU_002171).
6) D-Ribose 5-phosphate + D-Xylulose 5-phosphate <=> Sedoheptulose 7-phosphate + D-Glyceraldehyde 3-phosphate. Sedoheptulose 7-phosphate + D-Glyceraldehyde 3-phosphate <=> D-Ribose 5-phosphate + D-Xylulose 5-phosphate (R01641, EC 2.2.1.1). Catalysed by transketolase: tkt (RSAU_001224).
7) Sedoheptulose 7-phosphate + D-Glyceraldehyde 3-phosphate <=> D-Erythrose 4-phosphate + D-Fructose 6-phosphate (R08575, EC 2.2.1.2). Catalysed by transaldolase: RSAU_001637.
8) D-Erythrose 4-phosphate + D-Xylulose 5-phosphate <=> D-Fructose 6-phosphate + D-Glyceraldehyde 3-phosphate. D-Fructose 6-phosphate + D-Glyceraldehyde 3-phosphate <=> D-Erythrose 4-phosphate + D-Xylulose 5-phosphate (R01067, EC 2.2.1.1). Catalysed by transketolase: tkt.
9) D-Fructose 6-phosphate <=> alpha-D-Glucose 6-phosphate. alpha-D-Glucose 6-phosphate <=> D-Fructose 6-phosphate (R13199, EC 5.3.1.9). Catalysed by glucose-6-phosphate isomerase: pgi (RSAU_000839).
10) alpha-D-Glucose 6-phosphate <=> beta-D-Glucose 6-phosphate (R02739, EC 5.3.1.9). Catalysed by glucose-6-phosphate isomerase: pgi.

[Formaldehyde assimilation, ribulose monophosphate pathway (module M00345, complete in this genome)]
1) D-Ribulose 5-phosphate + Formaldehyde <=> D-arabino-Hex-3-ulose 6-phosphate (R05338, EC 4.1.2.43). Catalysed by 3-hexulose-6-phosphate synthase: hps (RSAU_000524).
2) D-arabino-Hex-3-ulose 6-phosphate <=> D-Fructose 6-phosphate (R05339, EC 5.3.1.27). Catalysed by 6-phospho-3-hexuloisomerase: RSAU_000525.
3) D-Fructose 6-phosphate <=> D-Fructose 1,6-bisphosphate. ATP + D-Fructose 6-phosphate <=> ADP + D-Fructose 1,6-bisphosphate (R00756, EC 2.7.1.11). Catalysed by 6-phosphofructokinase 1: pfkA (RSAU_001556).
4) D-Fructose 1,6-bisphosphate <=> D-Glyceraldehyde 3-phosphate. D-Fructose 1,6-bisphosphate <=> Glycerone phosphate + D-Glyceraldehyde 3-phosphate (R01068, EC 4.1.2.13). Catalysed by fructose-bisphosphate aldolase, class I: fda (RSAU_002447); fructose-bisphosphate aldolase, class II: fbaA (RSAU_001963).

[Phosphate acetyltransferase-acetate kinase pathway, acetyl-CoA => acetate (module M00579, complete in this genome)]
1) Acetyl-CoA <=> Acetyl phosphate. Acetyl-CoA + Orthophosphate <=> CoA + Acetyl phosphate (R00230, EC 2.3.1.8). Catalysed by phosphate acetyltransferase: pta (RSAU_000540).
2) Acetyl phosphate <=> Acetate. ATP + Acetate <=> ADP + Acetyl phosphate (R00315, EC 2.7.2.1). Catalysed by acetate kinase: ackA (RSAU_001568).

[Reductive pentose phosphate cycle (Calvin cycle) (module M00165, partly present)]
1) CO2 + D-Ribulose 1,5-bisphosphate <=> 3-Phospho-D-glycerate. Reaction R00024. No gene is listed for this step.
2) 3-Phospho-D-glycerate <=> 3-Phospho-D-glyceroyl phosphate. ATP + 3-Phospho-D-glycerate <=> ADP + 3-Phospho-D-glyceroyl phosphate (R01512, EC 2.7.2.3). Catalysed by phosphoglycerate kinase: pgk (RSAU_000751).
3) 3-Phospho-D-glyceroyl phosphate <=> D-Glyceraldehyde 3-phosphate. D-Glyceraldehyde 3-phosphate + Orthophosphate + NAD+ <=> 3-Phospho-D-glyceroyl phosphate + NADH + H+ (R01061, EC 1.2.1.12, 1.2.1.59). Catalysed by glyceraldehyde 3-phosphate dehydrogenase (phosphorylating): gapA1 (RSAU_000750); glyceraldehyde-3-phosphate dehydrogenase (NAD(P)+) (phosphorylating): gapA (RSAU_001545). Alternatively: D-Glyceraldehyde 3-phosphate + Orthophosphate + NADP+ <=> 3-Phospho-D-glyceroyl phosphate + NADPH + H+ (R01063, EC 1.2.1.59). Catalysed by glyceraldehyde-3-phosphate dehydrogenase (NAD(P)+) (phosphorylating): gapA.
4) D-Glyceraldehyde 3-phosphate <=> Glycerone phosphate (R01015, EC 5.3.1.1). Catalysed by triosephosphate isomerase (TIM): tpiA (RSAU_000752).
5) D-Glyceraldehyde 3-phosphate + Glycerone phosphate <=> D-Fructose 1,6-bisphosphate. Reaction R01068 (fda, fbaA), as in step 4 of module M00345.
6) D-Fructose 1,6-bisphosphate <=> D-Fructose 6-phosphate. D-Fructose 1,6-bisphosphate + H2O <=> D-Fructose 6-phosphate + Orthophosphate (R00762, EC 3.1.3.11). Catalysed by fructose-1,6-bisphosphatase III: fbp (RSAU_002357).
7) D-Fructose 6-phosphate + D-Glyceraldehyde 3-phosphate <=> D-Erythrose 4-phosphate + D-Xylulose 5-phosphate. Reaction R01067 (tkt), as in step 8 of module M00004.
8) D-Erythrose 4-phosphate + Glycerone phosphate <=> Sedoheptulose 1,7-bisphosphate. Sedoheptulose 1,7-bisphosphate <=> Glycerone phosphate + D-Erythrose 4-phosphate (R01829, EC 4.1.2.13). Catalysed by fructose-bisphosphate aldolase, class I: fda; fructose-bisphosphate aldolase, class II: fbaA.
9) From the product of step 7: D-Erythrose 4-phosphate + D-Fructose 6-phosphate <=> Sedoheptulose 7-phosphate + D-Glyceraldehyde 3-phosphate. Reaction R08575 (RSAU_001637), as in step 7 of module M00004.
10) From the product of step 8: Sedoheptulose 1,7-bisphosphate <=> Sedoheptulose 7-phosphate. Reaction R01845. No gene is listed for this step.
11) Sedoheptulose 7-phosphate + D-Glyceraldehyde 3-phosphate <=> D-Ribose 5-phosphate + D-Xylulose 5-phosphate. Reaction R01641 (tkt), as in step 6 of module M00004.
12) D-Ribose 5-phosphate <=> D-Ribulose 5-phosphate. Reaction R01056 (rpiA), as in step 5 of module M00004.
13) From the product of step 11: D-Xylulose 5-phosphate <=> D-Ribulose 5-phosphate. Reaction R01529 (rpe), as in step 4 of module M00004.
14) D-Ribulose 5-phosphate <=> D-Ribulose 1,5-bisphosphate. Reaction R01523. No gene is listed for this step.

[Reductive citrate cycle (Arnon-Buchanan cycle) (module M00173, partly present)]
1) Acetyl-CoA <=> Pyruvate. 2 Reduced ferredoxin + Acetyl-CoA + CO2 + 2 H+ <=> 2 Oxidized ferredoxin + Pyruvate + CoA (R01196, EC 1.2.7.11). Catalysed by 2-oxoglutarate/2-oxoacid ferredoxin oxidoreductase subunit alpha: RSAU_001172; 2-oxoglutarate/2-oxoacid ferredoxin oxidoreductase subunit beta: RSAU_001173.
2) Pyruvate <=> Phosphoenolpyruvate. Reaction R00199 or R00206. No gene is listed for this step.
3) Phosphoenolpyruvate <=> Oxaloacetate. Reaction R00345. No gene is listed for this step.
* Alternative to steps 2-3: Pyruvate <=> Oxaloacetate. ATP + Pyruvate + HCO3- <=> ADP + Orthophosphate + Oxaloacetate (R00344, EC 6.4.1.1). Catalysed by pyruvate carboxylase: pyc (RSAU_000999).
4) Oxaloacetate <=> (S)-Malate. Reaction R00342. No gene is listed for this step.
5) (S)-Malate <=> Fumarate. (S)-Malate <=> Fumarate + H2O (R01082, EC 4.2.1.2). Catalysed by fumarate hydratase, class II: fumC (RSAU_001710).
6) Fumarate <=> Succinate. Quinone + Succinate <=> Hydroquinone + Fumarate (R02164, EC 1.3.5.1). Catalysed by succinate dehydrogenase flavoprotein subunit: sdhA (RSAU_001032); succinate dehydrogenase iron-sulfur subunit: sdhB (RSAU_001033); succinate dehydrogenase cytochrome b subunit: sdhC (RSAU_001031).
7) Succinate <=> Succinyl-CoA. ATP + Succinate + CoA <=> ADP + Orthophosphate + Succinyl-CoA (R00405, EC 6.2.1.5). Catalysed by succinyl-CoA synthetase alpha subunit: sucD (RSAU_001128); succinyl-CoA synthetase beta subunit: sucC (RSAU_001127).
8) Succinyl-CoA <=> 2-Oxoglutarate. 2 Reduced ferredoxin + Succinyl-CoA + CO2 + 2 H+ <=> 2 Oxidized ferredoxin + 2-Oxoglutarate + CoA (R01197, EC 1.2.7.11, 1.2.7.3). Catalysed by 2-oxoglutarate/2-oxoacid ferredoxin oxidoreductase subunit alpha: RSAU_001172; 2-oxoglutarate/2-oxoacid ferredoxin oxidoreductase subunit beta: RSAU_001173.
9) 2-Oxoglutarate <=> Isocitrate. Isocitrate + NADP+ <=> 2-Oxoglutarate + CO2 + NADPH + H+ (R00267, EC 1.1.1.42). Catalysed by isocitrate dehydrogenase: citC (RSAU_001552).
10) Isocitrate <=> cis-Aconitate. Isocitrate <=> cis-Aconitate + H2O (R01900, EC 4.2.1.3). Catalysed by aconitate hydratase A / 2-methylisocitrate dehydratase: citB (RSAU_001232).
11) cis-Aconitate <=> Citrate. Citrate <=> cis-Aconitate + H2O (R01325, EC 4.2.1.3). Catalysed by aconitate hydratase A / 2-methylisocitrate dehydratase: citB.
12) Citrate <=> (3S)-Citryl-CoA. Reaction R01322. No gene is listed for this step.
13) (3S)-Citryl-CoA <=> Oxaloacetate + Acetyl-CoA. Reaction R00354. No gene is listed for this step.

[Assimilatory nitrate reduction, nitrate => ammonia (module M00531, partly present)]
1) Nitrate <=> Nitrite. Nitrite + Acceptor + H2O <=> Nitrate + Reduced acceptor (R00798, EC 1.7.99.-). Catalysed by nitrate reductase / nitrite oxidoreductase, alpha subunit: narG (RSAU_002235); nitrate reductase / nitrite oxidoreductase, beta subunit: narH (RSAU_002234); nitrate reductase gamma subunit: narI (RSAU_002232).
2) Nitrite <=> Ammonia. Ammonia + 3 NAD+ + 2 H2O <=> Nitrite + 3 NADH + 3 H+ (R00787, EC 1.7.1.4). Catalysed by nitrite reductase [NAD(P)H] small subunit: nirD (RSAU_002237); nitrite reductase [NAD(P)H] large subunit: nirB (RSAU_002238). Alternatively: Ammonia + 3 NADP+ + 2 H2O <=> Nitrite + 3 NADPH + 3 H+ (R00789, EC 1.7.1.4). Catalysed by nitrite reductase [NAD(P)H] small subunit: nirD; nitrite reductase [NAD(P)H] large subunit: nirB.

[Further reactions]
* Acetyl-CoA <=> Malonyl-CoA. ATP + Acetyl-CoA + HCO3- <=> ADP + Orthophosphate + Malonyl-CoA (R00742, EC 6.4.1.2). Catalysed by acetyl-CoA carboxylase, biotin carboxylase subunit: accC1 (RSAU_001393), accC2 (RSAU_001468); acetyl-CoA carboxylase carboxyl transferase subunit alpha: accA (RSAU_001557); acetyl-CoA carboxylase carboxyl transferase subunit beta: accD (RSAU_001558); acetyl-CoA carboxylase biotin carboxyl carrier protein: accB1 (RSAU_001394), accB2 (RSAU_001469).
* Propenoyl-CoA <=> Propanoyl-CoA. Propanoyl-CoA + NADP+ <=> Propenoyl-CoA + NADPH + H+ (R00919, EC 1.3.1.-). Catalysed by acrylyl-CoA reductase (NADPH): RSAU_002208.
* (S)-3-Hydroxybutanoyl-CoA <=> Acetoacetyl-CoA. (S)-3-Hydroxybutanoyl-CoA + NAD+ <=> Acetoacetyl-CoA + NADH + H+ (R01975, EC 1.1.1.35). Catalysed by 3-hydroxyacyl-CoA dehydrogenase: fadB (RSAU_000177).
* Acetoacetyl-CoA <=> Acetyl-CoA. 2 Acetyl-CoA <=> CoA + Acetoacetyl-CoA (R00238, EC 2.3.1.16, 2.3.1.9). Catalysed by acetyl-CoA C-acetyltransferase: RSAU_000299, vraB (RSAU_000529); acetyl-CoA acyltransferase: fadA (RSAU_000176).
* Catechol <=> 2-Hydroxymuconate semialdehyde. Catechol + Oxygen <=> 2-Hydroxymuconate semialdehyde (R00816, EC 1.13.11.2). Catalysed by catechol 2,3-dioxygenase: RSAU_001075, RSAU_002363.
* 2-Hydroxymuconate <=> gamma-Oxalocrotonate (R03966, EC 5.3.2.6). Catalysed by 4-oxalocrotonate tautomerase: dmpI (RSAU_001244).
* Acetaldehyde <=> Acetyl-CoA. Acetaldehyde + CoA + NAD+ <=> Acetyl-CoA + NADH + H+ (R00228, EC 1.2.1.10). Catalysed by acetaldehyde dehydrogenase / alcohol dehydrogenase: adhE (RSAU_000102).
* 4-Methylcatechol <=> 2-Hydroxy-5-methyl-cis,cis-muconic semialdehyde. 4-Methylcatechol + Oxygen <=> 2-Hydroxy-5-methyl-cis,cis-muconic semialdehyde (R05295, EC 1.13.11.2). Catalysed by catechol 2,3-dioxygenase: RSAU_001075, RSAU_002363.
* 2-Hydroxy-5-methyl-cis,cis-muconate <=> 2-Oxo-5-methyl-cis-muconate (R05389, EC 5.3.2.6). Catalysed by 4-oxalocrotonate tautomerase: dmpI.
* Oxaloacetate + Acetyl-CoA <=> Citrate. Citrate + CoA <=> Acetyl-CoA + H2O + Oxaloacetate (R00351, EC 2.3.3.5). Catalysed by 2-methylcitrate synthase: RSAU_001553.
* Isocitrate <=> Oxalosuccinate. Isocitrate + NADP+ <=> Oxalosuccinate + NADPH + H+ (R01899, EC 1.1.1.42). Catalysed by isocitrate dehydrogenase: citC.
* Oxalosuccinate <=> 2-Oxoglutarate. Oxalosuccinate <=> 2-Oxoglutarate + CO2 (R00268, EC 1.1.1.42). Catalysed by isocitrate dehydrogenase: citC.
* 2-Oxoglutarate <=> L-Glutamate. L-Glutamate + NADP+ + H2O <=> 2-Oxoglutarate + Ammonia + NADPH + H+ (R00248, EC 1.4.1.13). Catalysed by glutamate synthase (NADPH) large chain: gltA (RSAU_000405); glutamate synthase (NADPH) small chain: gltB (RSAU_000406).
* Glutaryl-CoA <=> Crotonoyl-CoA. Glutaryl-CoA + Electron-transferring flavoprotein <=> Crotonoyl-CoA + Reduced electron-transferring flavoprotein + CO2 (R02488, EC 1.3.8.6). Catalysed by glutaryl-CoA dehydrogenase: fadD (RSAU_000178).
* Glycine <=> L-Serine. 5,10-Methylenetetrahydrofolate + Glycine + H2O <=> Tetrahydrofolate + L-Serine (R00945, EC 2.1.2.1). Catalysed by glycine hydroxymethyltransferase: glyA (RSAU_001951).
* Hydroxypyruvate <=> D-Glycerate. D-Glycerate + NAD+ <=> Hydroxypyruvate + NADH + H+ (R01388, EC 1.1.1.26). Catalysed by glyoxylate reductase: RSAU_000808.
* D-Glycerate <=> 2-Phospho-D-glycerate. D-Glycerate + ATP <=> 2-Phospho-D-glycerate + ADP (R08572, EC 2.7.1.165). Catalysed by glycerate 2-kinase: glxK (RSAU_000717), RSAU_002272.
* 2-Phospho-D-glycerate <=> Phosphoenolpyruvate. 2-Phospho-D-glycerate <=> Phosphoenolpyruvate + H2O (R00658, EC 4.2.1.11). Catalysed by enolase 1/2/3: eno (RSAU_000754).
* 3-Oxoadipyl-CoA <=> Succinyl-CoA. Succinyl-CoA + Acetyl-CoA <=> CoA + 3-Oxoadipyl-CoA (R00829, EC 2.3.1.16). Catalysed by acetyl-CoA acyltransferase: fadA.
* Acetate <=> Acetyl-CoA. ATP + Acetate + CoA <=> AMP + Diphosphate + Acetyl-CoA (R00235, EC 6.2.1.1). Catalysed by acetyl-CoA synthetase: acsA (RSAU_001589), RSAU_002449.
* Formate + Tetrahydrofolate <=> 10-Formyltetrahydrofolate. Tetrahydrofolate + Formate + ATP <=> ADP + Orthophosphate + 10-Formyltetrahydrofolate (R00943, EC 6.3.4.3). Catalysed by formate--tetrahydrofolate ligase: fhs (RSAU_001588).
* 10-Formyltetrahydrofolate <=> 5,10-Methenyltetrahydrofolate. 5,10-Methenyltetrahydrofolate + H2O <=> 10-Formyltetrahydrofolate + H+ (R01655, EC 3.5.4.9). Catalysed by methylenetetrahydrofolate dehydrogenase (NADP+) / methenyltetrahydrofolate cyclohydrolase: folD (RSAU_000950).
* 5,10-Methenyltetrahydrofolate <=> 5,10-Methylenetetrahydrofolate. 5,10-Methylenetetrahydrofolate + NADP+ <=> 5,10-Methenyltetrahydrofolate + NADPH (R01220, EC 1.5.1.5). Catalysed by methylenetetrahydrofolate dehydrogenase (NADP+) / methenyltetrahydrofolate cyclohydrolase: folD.
* 5,10-Methylenetetrahydrofolate <=> 5-Methyltetrahydrofolate. 5-Methyltetrahydrofolate + NAD+ <=> 5,10-Methylenetetrahydrofolate + NADH + H+ (R07168, EC 1.5.1.54). Catalysed by methionine synthase / methylenetetrahydrofolate reductase (NADH): metE2 (RSAU_000302).
* L-Aspartate <=> 4-Phospho-L-aspartate. ATP + L-Aspartate <=> ADP + 4-Phospho-L-aspartate (R00480, EC 2.7.2.4). Catalysed by aspartate kinase: RSAU_001209, lysC (RSAU_001272).
* 4-Phospho-L-aspartate <=> L-Aspartate 4-semialdehyde. L-Aspartate 4-semialdehyde + Orthophosphate + NADP+ <=> 4-Phospho-L-aspartate + NADPH + H+ (R02291, EC 1.2.1.11). Catalysed by aspartate-semialdehyde dehydrogenase: asd (RSAU_001273).
* Ascorbate <=> L-Ascorbate 6-phosphate. Protein N(pi)-phospho-L-histidine + Ascorbate <=> Protein histidine + L-Ascorbate 6-phosphate (R07671, EC 2.7.1.194). Catalysed by ascorbate PTS system EIIA or EIIAB component: RSAU_000277; ascorbate PTS system EIIB component: RSAU_000276; ascorbate PTS system EIIC component: ulaA (RSAU_000275).
* Oxaloacetate <=> Phosphoenolpyruvate. ATP + Oxaloacetate <=> ADP + Phosphoenolpyruvate + CO2 (R00341, EC 4.1.1.49). Catalysed by phosphoenolpyruvate carboxykinase (ATP): pckA (RSAU_001644).
* Sulfite <=> Hydrogen sulfide. Hydrogen sulfide + 3 NADP+ + 3 H2O <=> Sulfite + 3 NADPH + 3 H+ (R00858, EC 1.8.1.2). Catalysed by sulfite reductase (NADPH) flavoprotein alpha-component: cysJ (RSAU_002461).
* Nitrate <=> Nitrite. Nitrate + Hydroquinone <=> Nitrite + Quinone + H2O (R09497, EC 1.7.5.1). Catalysed by nitrate reductase / nitrite oxidoreductase, alpha subunit: narG; nitrate reductase / nitrite oxidoreductase, beta subunit: narH; nitrate reductase gamma subunit: narI.
* (Z)-But-2-ene-1,2,3-tricarboxylate <=> (2S,3R)-3-Hydroxybutane-1,2,3-tricarboxylate. (2S,3R)-3-Hydroxybutane-1,2,3-tricarboxylate <=> (Z)-But-2-ene-1,2,3-tricarboxylate + H2O (R04425, EC 4.2.1.99). Catalysed by aconitate hydratase A / 2-methylisocitrate dehydratase: citB.
* (S)-Malate <=> Oxaloacetate. (S)-Malate + Quinone <=> Oxaloacetate + Hydroquinone (R00361, EC 1.1.5.4). Catalysed by malate dehydrogenase (quinone): mqo1 (RSAU_002203), mqo2 (RSAU_002448).
* Acetaldehyde <=> Acetate. Acetaldehyde + NAD+ + H2O <=> Acetate + NADH + H+ (R00710, EC 1.2.1.3). Catalysed by aldehyde dehydrogenase (NAD+): aldA1 (RSAU_000121), RSAU_001960.
* Glycolate <=> Glyoxylate. Glycolate + NAD+ <=> Glyoxylate + NADH + H+ (R00717, EC 1.1.1.26). Catalysed by glyoxylate reductase: RSAU_000808.
* Pyruvate <=> Phosphoenolpyruvate. ATP + Pyruvate <=> ADP + Phosphoenolpyruvate (R00200, EC 2.7.1.40). Catalysed by pyruvate kinase: pykA (RSAU_001555).
* Pyruvate <=> Acetyl-CoA. Pyruvate + CoA + NAD+ <=> Acetyl-CoA + CO2 + NADH + H+ (R00209, EC 1.2.1.104). Catalysed by pyruvate dehydrogenase E1 component subunit alpha: pdhA (RSAU_000978); pyruvate dehydrogenase E1 component subunit beta: pdhB (RSAU_000979); dihydrolipoyl dehydrogenase: pdhD (RSAU_000981), lpdA (RSAU_001385); pyruvate dehydrogenase E2 component (dihydrolipoyllysine-residue acetyltransferase): pdhC (RSAU_000980).
* Pyruvate <=> Acetyl-CoA. Acetyl-CoA + Formate <=> CoA + Pyruvate (R00212, EC 2.3.1.54). Catalysed by formate C-acetyltransferase: pflB (RSAU_000170).
* L-Glutamate <=> L-Glutamine. 2 L-Glutamate + NADP+ <=> L-Glutamine + 2-Oxoglutarate + NADPH + H+ (R00114, EC 1.4.1.13). Catalysed by glutamate synthase (NADPH) large chain: gltA; glutamate synthase (NADPH) small chain: gltB.
* L-Glutamate <=> 2-Oxoglutarate. L-Glutamate + NAD+ + H2O <=> 2-Oxoglutarate + Ammonia + NADH + H+ (R00243, EC 1.4.1.2). Catalysed by glutamate dehydrogenase: gluD (RSAU_000835).
* 2-Oxoglutarate <=> Succinyl-CoA. 2-Oxoglutarate + CoA + NAD+ <=> Succinyl-CoA + CO2 + NADH + H+ (R08549, EC 1.2.1.105). Catalysed by 2-oxoglutarate dehydrogenase E1 component: odhA (RSAU_001293); dihydrolipoyl dehydrogenase: pdhD, lpdA; 2-oxoglutarate dehydrogenase E2 component (dihydrolipoamide succinyltransferase): odhB (RSAU_001292).
* 4-Aminobutanoate <=> Succinate semialdehyde. 4-Aminobutanoate + 2-Oxoglutarate <=> Succinate semialdehyde + L-Glutamate (R01648, EC 2.6.1.19). Catalysed by 4-aminobutyrate aminotransferase: RSAU_002445.
* L-Glutamyl-tRNA(Glu) <=> (S)-4-Amino-5-oxopentanoate. L-Glutamyl-tRNA(Glu) + NADPH + H+ <=> (S)-4-Amino-5-oxopentanoate + tRNA(Glu) + NADP+ (R04109, EC 1.2.1.70). Catalysed by glutamyl-tRNA reductase: hemA (RSAU_001531).
* (S)-4-Amino-5-oxopentanoate <=> 5-Aminolevulinate. 5-Aminolevulinate <=> (S)-4-Amino-5-oxopentanoate (R02272, EC 5.4.3.8). Catalysed by glutamate-1-semialdehyde 2,1-aminomutase: hemL (RSAU_001526), gsaB (RSAU_001751).
* 5-Aminolevulinate <=> Porphobilinogen. 2 5-Aminolevulinate <=> Porphobilinogen + 2 H2O (R00036, EC 4.2.1.24). Catalysed by porphobilinogen synthase: hemB (RSAU_001527).
* Porphobilinogen <=> Hydroxymethylbilane. 4 Porphobilinogen + H2O <=> Hydroxymethylbilane + 4 Ammonia (R00084, EC 2.5.1.61). Catalysed by hydroxymethylbilane synthase: hemC (RSAU_001529).
* Hydroxymethylbilane <=> Uroporphyrinogen III. Hydroxymethylbilane <=> Uroporphyrinogen III + H2O (R03165, EC 4.2.1.75). Catalysed by uroporphyrinogen-III synthase: hemD (RSAU_001528).
* Uroporphyrinogen III <=> Precorrin 2. 2 S-Adenosyl-L-methionine + Uroporphyrinogen III <=> 2 S-Adenosyl-L-homocysteine + Precorrin 2 (R03194, EC 2.1.1.107). Catalysed by uroporphyrin-III C-methyltransferase: RSAU_002236.
* 3-Phospho-D-glycerate <=> 3-Phosphonooxypyruvate. 3-Phospho-D-glycerate + NAD+ <=> 3-Phosphonooxypyruvate + NADH + H+ (R01513, EC 1.1.1.95). Catalysed by D-3-phosphoglycerate dehydrogenase / 2-oxoglutarate reductase: serA (RSAU_001580).
* D-Ribose 5-phosphate <=> 5-Phospho-alpha-D-ribose 1-diphosphate. ATP + D-Ribose 5-phosphate <=> AMP + 5-Phospho-alpha-D-ribose 1-diphosphate (R01049, EC 2.7.6.1). Catalysed by ribose-phosphate pyrophosphokinase: prsA (RSAU_000439).
* D-Lysine <=> 6-Amino-2-oxohexanoate. D-Lysine + 2-Oxo acid <=> 6-Amino-2-oxohexanoate + D-Amino acid (R02851, EC 2.6.1.21). Catalysed by D-alanine transaminase: dat (RSAU_001607).
* L-Serine <=> O-Acetyl-L-serine. L-Serine + Acetyl-CoA <=> O-Acetyl-L-serine + CoA (R00586, EC 2.3.1.30). Catalysed by serine O-acetyltransferase: cysE (RSAU_000480).
* Hydrogen sulfide + O-Acetyl-L-serine <=> Acetate + L-Cysteine. O-Acetyl-L-serine + Hydrogen sulfide <=> L-Cysteine + Acetate (R00897, EC 2.5.1.47). Catalysed by cysteine synthase: cysK (RSAU_000452).
* L-Serine <=> 5,10-Methylenetetrahydromethanopterin. L-Serine + 5,6,7,8-Tetrahydromethanopterin <=> 5,10-Methylenetetrahydromethanopterin + Glycine + H2O (R09099, EC 2.1.2.1). Catalysed by glycine hydroxymethyltransferase: glyA.
* 2-Phospho-D-glycerate <=> 3-Phospho-D-glycerate (R01518, EC 5.4.2.11, 5.4.2.12). Catalysed by 2,3-bisphosphoglycerate-dependent phosphoglycerate mutase: RSAU_000320, gpmA (RSAU_002255); 2,3-bisphosphoglycerate-independent phosphoglycerate mutase: gpmI (RSAU_000753).
* alpha-D-Glucose 6-phosphate <=> beta-D-Fructose 6-phosphate (R02740, EC 5.3.1.9). Catalysed by glucose-6-phosphate isomerase: pgi.
* Formate <=> CO2. Formate + NAD+ <=> H+ + CO2 + NADH (R00519, EC 1.17.1.9). Catalysed by formate dehydrogenase major subunit: mopB (RSAU_002146).
* 2,3-Dihydroxytoluene <=> 2-Hydroxy-6-keto-2,4-heptadienoate. 2,3-Dihydroxytoluene + Oxygen <=> 2-Hydroxy-6-keto-2,4-heptadienoate (R04089, EC 1.13.11.2). Catalysed by catechol 2,3-dioxygenase: RSAU_001075, RSAU_002363.
* D-Gluconic acid <=> 6-Phospho-D-gluconate. ATP + D-Gluconic acid <=> ADP + 6-Phospho-D-gluconate (R01737, EC 2.7.1.12). Catalysed by gluconokinase: gntK (RSAU_002343).
* L-Aspartate 4-semialdehyde <=> (2S,4S)-4-Hydroxy-2,3,4,5-tetrahydrodipicolinate. L-Aspartate 4-semialdehyde + Pyruvate <=> (2S,4S)-4-Hydroxy-2,3,4,5-tetrahydrodipicolinate + H2O (R10147, EC 4.3.3.7). Catalysed by 4-hydroxy-tetrahydrodipicolinate synthase: dapA (RSAU_001274).
* 3-Hydroxypimeloyl-CoA <=> 3-Oxopimeloyl-CoA. 3-Hydroxypimeloyl-CoA + NAD+ <=> 3-Oxopimeloyl-CoA + NADH + H+ (R05305, EC 1.1.1.35). Catalysed by 3-hydroxyacyl-CoA dehydrogenase: fadB.
* 3-Oxopimeloyl-CoA <=> Glutaryl-CoA. 3-Oxopimeloyl-CoA + CoA <=> Glutaryl-CoA + Acetyl-CoA (R05586, EC 2.3.1.16). Catalysed by acetyl-CoA acyltransferase: fadA.
* Urea <=> HCO3- + Ammonia. Urea + 2 H2O <=> HCO3- + 2 Ammonia (R13420, EC 3.5.1.5). Catalysed by urease subunit alpha: ureC (RSAU_002123); urease subunit beta: ureB (RSAU_002122); urease subunit gamma: ureA (RSAU_002121).
* Ammonia <=> L-Glutamine. ATP + L-Glutamate + Ammonia <=> ADP + Orthophosphate + L-Glutamine (R00253, EC 6.3.1.2). Catalysed by glutamine synthetase: glnA (RSAU_001192).
* 3'-Phosphoadenylyl sulfate <=> Adenylyl sulfate. 3'-Phosphoadenylyl sulfate + H2O <=> Adenylyl sulfate + Orthophosphate (R00508, EC 3.1.3.7). Catalysed by bifunctional oligoribonuclease and PAP phosphatase NrnA: RSAU_001561.
* O-Succinyl-L-homoserine + Hydrogen sulfide <=> L-Homocysteine + Succinate (R01288, EC 2.5.1.48). Catalysed by cystathionine gamma-synthase: RSAU_000304.
* Carbamoyl phosphate <=> Ammonia + CO2. ATP + Ammonia + HCO3- <=> ADP + Carbamoyl phosphate + H2O (R00150, EC 2.7.2.2). Catalysed by carbamate kinase: arcC1 (RSAU_001050), arcC (RSAU_002475).
* D-Glucose 1-phosphate <=> UDP-glucose. UTP + D-Glucose 1-phosphate <=> Diphosphate + UDP-glucose (R00289, EC 2.7.7.9). Catalysed by UTP--glucose-1-phosphate uridylyltransferase: galU (RSAU_002339).
* (R)-Lactate <=> Pyruvate. (R)-Lactate + NAD+ <=> Pyruvate + NADH + H+ (R00704, EC 1.1.1.28). Catalysed by D-lactate dehydrogenase: ldhD (RSAU_002365), RSAU_002400.
* Ethanol <=> Acetaldehyde. Ethanol + NAD+ <=> Acetaldehyde + NADH + H+ (R00754, EC 1.1.1.1). Catalysed by acetaldehyde dehydrogenase / alcohol dehydrogenase: adhE; alcohol dehydrogenase, propanol-preferring: adhA (RSAU_000562).
* D-Fructose 1-phosphate <=> Glycerone phosphate. D-Fructose 1-phosphate <=> Glycerone phosphate + D-Glyceraldehyde (R02568, EC 4.1.2.13). Catalysed by fructose-bisphosphate aldolase, class I: fda; fructose-bisphosphate aldolase, class II: fbaA.
* alpha-D-Glucose <=> beta-D-Glucose (R01602, EC 5.1.3.3). Catalysed by aldose 1-epimerase: galM (RSAU_002173).
* beta-D-Glucose <=> beta-D-Glucose 6-phosphate. ATP + beta-D-Glucose <=> ADP + beta-D-Glucose 6-phosphate (R01600, EC 2.7.1.2). Catalysed by glucokinase: glkA (RSAU_001412).
* alpha-D-Glucose <=> alpha-D-Glucose 6-phosphate. ATP + alpha-D-Glucose <=> ADP + alpha-D-Glucose 6-phosphate (R01786, EC 2.7.1.2). Catalysed by glucokinase: glkA.
* D-Glucose 1-phosphate <=> alpha-D-Glucose 6-phosphate (R00959, EC 5.4.2.2). Catalysed by phosphoglucomutase: RSAU_002334.
* Butanal <=> Butanoyl-CoA. Butanal + CoA + NAD+ <=> Butanoyl-CoA + NADH + H+ (R01172, EC 1.2.1.10). Catalysed by acetaldehyde dehydrogenase / alcohol dehydrogenase: adhE.
* Benzoyl phosphate <=> Benzoate. Benzoyl phosphate + H2O <=> Benzoate + Orthophosphate (R01421, EC 3.6.1.7). Catalysed by acylphosphatase: RSAU_001284.
* L-Homoserine <=> O-Phospho-L-homoserine. ATP + L-Homoserine <=> ADP + O-Phospho-L-homoserine (R01771, EC 2.7.1.39). Catalysed by homoserine kinase: thrB (RSAU_001212).
* O-Phospho-L-homoserine <=> L-Threonine. O-Phospho-L-homoserine + H2O <=> L-Threonine + Orthophosphate (R01466, EC 4.2.3.1). Catalysed by threonine synthase: thrC (RSAU_001211).
* L-Threonine <=> Glycine. L-Threonine <=> Glycine + Acetaldehyde (R00751, EC 4.1.2.48). Catalysed by threonine aldolase: RSAU_001203.
* L-Homoserine <=> L-Aspartate 4-semialdehyde. L-Homoserine + NAD+ <=> L-Aspartate 4-semialdehyde + NADH + H+ (R01773, EC 1.1.1.3). Catalysed by homoserine dehydrogenase: dhoM (RSAU_001210).
* L-Homoserine <=> L-Aspartate 4-semialdehyde. L-Homoserine + NADP+ <=> L-Aspartate 4-semialdehyde + NADPH + H+ (R01775, EC 1.1.1.3). Catalysed by homoserine dehydrogenase: dhoM.
* L-Homoserine <=> O-Succinyl-L-homoserine. Succinyl-CoA + L-Homoserine <=> CoA + O-Succinyl-L-homoserine (R01777, EC 2.3.1.46). Catalysed by homoserine O-acetyltransferase/O-succinyltransferase: RSAU_000012.
* (S)-Lactate <=> Pyruvate. (S)-Lactate + NAD+ <=> Pyruvate + NADH + H+ (R00703, EC 1.1.1.27). Catalysed by L-lactate dehydrogenase: ldh1 (RSAU_000186), ldh2 (RSAU_002443).
* (S)-Lactate <=> (S)-Malate. (S)-Malate <=> (S)-Lactate + CO2 (R11074, EC 4.1.1.101). Catalysed by malolactic enzyme: RSAU_000745.
* N-Succinyl-LL-2,6-diaminoheptanedioate <=> LL-2,6-Diaminoheptanedioate. N-Succinyl-LL-2,6-diaminoheptanedioate + H2O <=> Succinate + LL-2,6-Diaminoheptanedioate (R02734, EC 3.5.1.18). Catalysed by succinyl-diaminopimelate desuccinylase: RSAU_001608, dapE (RSAU_001839).
* meso-2,6-Diaminoheptanedioate <=> L-Lysine. meso-2,6-Diaminoheptanedioate <=> L-Lysine + CO2 (R00451, EC 4.1.1.20). Catalysed by diaminopimelate decarboxylase: lysA (RSAU_001279).
* D-Fructose <=> D-Fructose 1-phosphate. Protein N(pi)-phospho-L-histidine + D-Fructose <=> Protein histidine + D-Fructose 1-phosphate (R03232, EC 2.7.1.202). Catalysed by fructose PTS system EIIBC or EIIC component: fruA (RSAU_000675).
* 7-Methyl-3-oxo-6-octenoyl-CoA <=> 5-Methylhex-4-enoyl-CoA + Acetyl-CoA. 7-Methyl-3-oxo-6-octenoyl-CoA + CoA <=> 5-Methylhex-4-enoyl-CoA + Acetyl-CoA (R08091, EC 2.3.1.16). Catalysed by acetyl-CoA acyltransferase: fadA.
* 5-Methyl-3-oxo-4-hexenoyl-CoA <=> 3-Methylcrotonyl-CoA. 5-Methyl-3-oxo-4-hexenoyl-CoA + CoA <=> 3-Methylcrotonyl-CoA + Acetyl-CoA (R08095, EC 2.3.1.16). Catalysed by acetyl-CoA acyltransferase: fadA.
* 2,3,4,5-Tetrahydrodipicolinate <=> (2S,4S)-4-Hydroxy-2,3,4,5-tetrahydrodipicolinate. 2,3,4,5-Tetrahydrodipicolinate + NAD+ + H2O <=> (2S,4S)-4-Hydroxy-2,3,4,5-tetrahydrodipicolinate + NADH + H+ (R04198, EC 1.17.1.8). Catalysed by 4-hydroxy-tetrahydrodipicolinate reductase: dapB (RSAU_001275).
* 2,3,4,5-Tetrahydrodipicolinate <=> (2S,4S)-4-Hydroxy-2,3,4,5-tetrahydrodipicolinate. 2,3,4,5-Tetrahydrodipicolinate + NADP+ + H2O <=> (2S,4S)-4-Hydroxy-2,3,4,5-tetrahydrodipicolinate + NADPH + H+ (R04199, EC 1.17.1.8). Catalysed by 4-hydroxy-tetrahydrodipicolinate reductase: dapB.
* 3-Sulfocatechol <=> 2-Hydroxymuconate. 3-Sulfocatechol + Oxygen + H2O <=> 2-Hydroxymuconate + Sulfite (R07795, EC 1.13.11.2). Catalysed by catechol 2,3-dioxygenase: RSAU_001075, RSAU_002363.
* Chloroacetaldehyde <=> Chloroacetic acid. Chloroacetaldehyde + NAD+ + H2O <=> Chloroacetic acid + NADH + H+ (R05286, EC 1.2.1.3). Catalysed by aldehyde dehydrogenase (NAD+): aldA1, RSAU_001960.
* trans-3-Chloro-2-propene-1-ol <=> trans-3-Chloroallyl aldehyde. trans-3-Chloro-2-propene-1-ol + NAD+ <=> trans-3-Chloroallyl aldehyde + NADH + H+ (R05233, EC 1.1.1.1). Catalysed by acetaldehyde dehydrogenase / alcohol dehydrogenase: adhE; alcohol dehydrogenase, propanol-preferring: adhA.
* trans-3-Chloroallyl aldehyde <=> trans-3-Chloroacrylic acid. trans-3-Chloroallyl aldehyde + H2O <=> trans-3-Chloroacrylic acid + 2 H+ (R05237, EC 1.2.1.3). Catalysed by aldehyde dehydrogenase (NAD+): aldA1, RSAU_001960.
* cis-3-Chloro-2-propene-1-ol <=> cis-3-Chloroallyl aldehyde. cis-3-Chloro-2-propene-1-ol + NAD+ <=> cis-3-Chloroallyl aldehyde + NADH + H+ (R05234, EC 1.1.1.1). Catalysed by acetaldehyde dehydrogenase / alcohol dehydrogenase: adhE; alcohol dehydrogenase, propanol-preferring: adhA.
* cis-3-Chloroallyl aldehyde <=> cis-3-Chloroacrylic acid. cis-3-Chloroallyl aldehyde + H2O <=> cis-3-Chloroacrylic acid + 2 H+ (R05238, EC 1.2.1.3). Catalysed by aldehyde dehydrogenase (NAD+): aldA1, RSAU_001960.
* 3-Vinylcatechol <=> 2-Hydroxy-6-oxoocta-2,4,7-trienoate. 3-Vinylcatechol + Oxygen <=> 2-Hydroxy-6-oxoocta-2,4,7-trienoate (R05404, EC 1.13.11.2). Catalysed by catechol 2,3-dioxygenase: RSAU_001075, RSAU_002363.
* Benzoylacetyl-CoA <=> Benzoyl-CoA. Benzoylacetyl-CoA + CoA <=> Benzoyl-CoA + Acetyl-CoA (R05506, EC 2.3.1.16). Catalysed by acetyl-CoA acyltransferase: fadA.
* 4-Chlorocatechol <=> 5-Chloro-2-hydroxymuconic semialdehyde. 4-Chlorocatechol + Oxygen <=> 5-Chloro-2-hydroxymuconic semialdehyde (R05406, EC 1.13.11.2). Catalysed by catechol 2,3-dioxygenase: RSAU_001075, RSAU_002363.
* Lactoyl-CoA <=> (S)-Lactate. Lactoyl-CoA + Acetate <=> (S)-Lactate + Acetyl-CoA (R05508, EC 2.8.3.1). Catalysed by propionate CoA-transferase: RSAU_000180.
* 1-Hydroxymethylnaphthalene <=> 1-Naphthaldehyde. 1-Hydroxymethylnaphthalene + NAD+ <=> 1-Naphthaldehyde + NADH + H+ (R06917, EC 1.1.1.1). Catalysed by acetaldehyde dehydrogenase / alcohol dehydrogenase: adhE; alcohol dehydrogenase, propanol-preferring: adhA.
* (2-Naphthyl)methanol <=> 2-Naphthaldehyde. (2-Naphthyl)methanol + NAD+ <=> 2-Naphthaldehyde + NADH + H+ (R06927, EC 1.1.1.1). Catalysed by acetaldehyde dehydrogenase / alcohol dehydrogenase: adhE; alcohol dehydrogenase, propanol-preferring: adhA.
* (R)-Lactate <=> Methylglyoxal. (R)-Lactate <=> Methylglyoxal + H2O (R09796, EC 4.2.1.130). Catalysed by D-lactate dehydratase / protein deglycase: hchA (RSAU_000503).
* Methanesulfonic acid <=> Sulfite. Methanesulfonic acid + Reduced FMN + Oxygen <=> FMN + Sulfite + H2O + Formaldehyde (R10206, EC 1.14.14.34, 1.14.14.5). Catalysed by FMN reductase: RSAU_000285.
* 3,24-Dioxocholest-4-en-26-oyl-CoA <=> 3-Oxochol-4-en-24-oyl-CoA. 3,24-Dioxocholest-4-en-26-oyl-CoA + CoA <=> 3-Oxochol-4-en-24-oyl-CoA + Propanoyl-CoA (R13467, EC 2.3.1.16). Catalysed by acetyl-CoA acyltransferase: fadA.
* 3,22-Dioxochol-4-en-24-oyl-CoA <=> 3-Oxopregnene-20-carboxyl-CoA. 3,22-Dioxochol-4-en-24-oyl-CoA + CoA <=> 3-Oxopregnene-20-carboxyl-CoA + Acetyl-CoA (R13471, EC 2.3.1.16). Catalysed by acetyl-CoA acyltransferase: fadA.
* 3-[(3aS,4S,5R,7aS)-5-Hydroxy-7a-methyl-1-oxooctahydro-1H-inden-4-yl]-3-oxopropanoyl-CoA <=> (3aS,4S,5R,7aS)-5-Hydroxy-7a-methyl-1-oxooctahydro-1H-indene-4-carboxyl-CoA + Acetyl-CoA. 3-[(3aS,4S,5R,7aS)-5-Hydroxy-7a-methyl-1-oxooctahydro-1H-inden-4-yl]-3-oxopropanoyl-CoA + CoA <=> (3aS,4S,5R,7aS)-5-Hydroxy-7a-methyl-1-oxooctahydro-1H-indene-4-carboxyl-CoA + Acetyl-CoA (R13479, EC 2.3.1.16). Catalysed by acetyl-CoA acyltransferase: fadA.
* 9-Carboxy-6-methyl-3,7-dioxononanoyl-CoA <=> 7-Carboxy-4-methyl-5-oxoheptanoyl-CoA. 9-Carboxy-6-methyl-3,7-dioxononanoyl-CoA + CoA <=> 7-Carboxy-4-methyl-5-oxoheptanoyl-CoA + Acetyl-CoA (R13483, EC 2.3.1.16). Catalysed by acetyl-CoA acyltransferase: fadA.

[Modules complete in this genome]
* Formaldehyde assimilation, ribulose monophosphate pathway (M00345)
* Pentose phosphate pathway (Pentose phosphate cycle) (M00004)
* Pentose phosphate pathway, oxidative phase, glucose-6P => ribulose-5P (M00006)
* Pentose phosphate pathway, non-oxidative phase, fructose-6P => ribose-5P (M00007)
* Phosphate acetyltransferase-acetate kinase pathway, acetyl-CoA => acetate (M00579)
* Pentose phosphate pathway, archaea, fructose-6P => ribose-5P (M00580)

[Related pathways]
* Glycolysis / Gluconeogenesis; Citrate cycle (TCA cycle); Pentose phosphate pathway; Fructose and mannose metabolism; Ascorbate and aldarate metabolism; Purine metabolism; Glycine, serine and threonine metabolism; Lysine biosynthesis; Lysine degradation; Tyrosine metabolism; Phenylalanine metabolism; Benzoate degradation; Inositol phosphate metabolism; Pyruvate metabolism; Xylene degradation; Chloroalkane and chloroalkene degradation; Naphthalene degradation; Glyoxylate and dicarboxylate metabolism; Styrene degradation; Methane metabolism; Carbon fixation by Calvin cycle; Other carbon fixation pathways; Vitamin B6 metabolism; Nicotinate and nicotinamide metabolism; Pinene, camphor and geraniol degradation; Nitrogen metabolism; Sulfur metabolism
